Oxidative Phosphorylation in Enterococcus faecium 504
Subsystem of Enterococcus faecium 504 (maitevs/proyecto_redes), a genome-scale metabolic model of Enterococcus faecium 504. It holds 10 reactions and 10 genes.
The model file names no subsystems; reactions are grouped by the subsystem or pathway that their identifiers have in BiGG, VMH, KEGG or MetaCyc, so a group may be only a fragment of its pathway.

1. D-lactate dehydrogenase
   D-lactate + Ubiquinone-8 → Pyruvate + Ubiquinol-8  (cytosol)
   Genes: HMPREF1347_RS04000

2. NADH dehydrogenase (menaquinone-8 & 0 protons)
   Proton + Menaquinone 8 + Nicotinamide adenine dinucleotide - reduced → Menaquinol 8 + Nicotinamide adenine dinucleotide  (cytosol)
   Genes: HMPREF1347_RS14810 or WP_002287459.1

3. NADH dehydrogenase (ubiquinone-8 )
   Proton + Nicotinamide adenine dinucleotide - reduced + Ubiquinone-8 → Nicotinamide adenine dinucleotide + Ubiquinol-8  (cytosol)
   Genes: WP_002287459.1 or HMPREF1347_RS14810

4. NADH dehydrogenase (demethylmenaquinone-8 & 0 protons)
   2-Demethylmenaquinone 8 + Proton + Nicotinamide adenine dinucleotide - reduced → 2-Demethylmenaquinol 8 + Nicotinamide adenine dinucleotide  (cytosol)
   Genes: HMPREF1347_RS14810 or WP_002287459.1

5. Fumarate reductase
   Fumarate + Ubiquinol-8 → Ubiquinone-8 + Succinate  (cytosol)

6. Glycerol-3-phosphate dehydrogenase (ubiquinone-8)
   Glycerol 3-phosphate + Ubiquinone-8 → Dihydroxyacetone phosphate + Ubiquinol-8  (cytosol)
   Genes: E6A31_RS08890 [WP_002294970_1] or E6A31_RS10220 [WP_002287121_1]

7. L-Lactate dehydrogenase (ubiquinone), EC 1.1.2.3
   L-lactate + Ubiquinone-8 → Pyruvate + Ubiquinol-8  (cytosol)
   Genes: E6A31_RS12500 [WP_002287399_1] or HMPREF1347_RS14500 or HMPREF1347_RS11235 or E6A31_RS06465 [WP_002289717_1]

8. L-Lactate dehydrogenase (menaquinone), EC 1.1.2.3
   L-lactate + Menaquinone 8 → Menaquinol 8 + Pyruvate  (cytosol)
   Genes: HMPREF1347_RS14500 or E6A31_RS12500 [WP_002287399_1] or E6A31_RS06465 [WP_002289717_1] or HMPREF1347_RS11235

9. NADH dehydrogenase (menaquinone-8 & 2 protons), EC 1.6.5.3
   3 Proton [cytosol] + Menaquinone 8 [cytosol] + Nicotinamide adenine dinucleotide - reduced [cytosol] → 2 Proton [extracellular] + Menaquinol 8 [cytosol] + Nicotinamide adenine dinucleotide [cytosol]
   Genes: WP_002376906.1

10. NADH dehydrogenase (demethylmenaquinone-8 & 2.8 protons), EC 1.6.5.3
   2-Demethylmenaquinone 8 [cytosol] + 3.8 Proton [cytosol] + Nicotinamide adenine dinucleotide - reduced [cytosol] → 2-Demethylmenaquinol 8 [cytosol] + 2.8 Proton [extracellular] + Nicotinamide adenine dinucleotide [cytosol]
   Genes: WP_002376906.1

Genes: HMPREF1347_RS04000, HMPREF1347_RS14810, WP_002287459.1, E6A31_RS08890, E6A31_RS10220, E6A31_RS12500, HMPREF1347_RS14500, HMPREF1347_RS11235, E6A31_RS06465, WP_002376906.1